One subsystem of Lactobacillus rhamnosus strain IBL027 (Tjmoutinho/Lactobacillus), a genome-scale metabolic model of Lacticaseibacillus rhamnosus: 9 reactions and 10 genes.
The model file names no subsystems; reactions are grouped by the subsystem or pathway that their identifiers have in BiGG, VMH, KEGG or MetaCyc, so a group may be only a fragment of its pathway.

reaction | equation | compartment | EC | gene rule | PMID
ATP:(R)-mevalonate 5-phosphotransferase | ATP + Mevalonic acid <-> ADP + H+ + 5-phosphomevalonate | cytosol | 2.7.1.36 | 47715_._311_._peg_._711 | -
ATP:(R)-5-phosphomevalonate phosphotransferase | ATP + H+ + 5-phosphomevalonate <-> ADP + 5-diphosphomevalonate | cytosol | 2.7.4.2 | 47715_._311_._peg_._128 | -
ATP:(R)-5-diphosphomevalonate carboxy-lyase (adding ATP; isopentenyl-diphosphate-forming) | ATP + 5-diphosphomevalonate -> ADP + Phosphate + CO2 + Isopentenyldiphosphate | cytosol | 4.1.1.33 | 47715_._311_._peg_._710 | -
trans,trans-Farnesyl-diphosphate:isopentenyl-diphosphate farnesyltranstransferase | Isopentenyldiphosphate + Farnesyldiphosphate -> PPi + H+ + Geranylgeranyl diphosphate | cytosol | 2.5.1.29 | (47715_._311_._peg_._1128 or 47715_._311_._peg_._2340) or 47715_._311_._peg_._2341 | -
Isopentenyl-diphosphate delta3-delta2-isomerase | Isopentenyldiphosphate <-> DMAPP | cytosol | 5.3.3.2 | 47715_._311_._peg_._709 | -
Dimethylallyl-diphosphate:isopentenyl-diphosphate | Isopentenyldiphosphate + DMAPP -> PPi + H+ + Geranyldiphosphate | cytosol | 2.5.1.1 | 47715_._311_._peg_._1246 | -
Geranyl-diphosphate:isopentenyl-diphosphate geranyltrans-transferase | Isopentenyldiphosphate + Geranyldiphosphate -> PPi + H+ + Farnesyldiphosphate | cytosol | 2.5.1.10 | 47715_._311_._peg_._1246 or 47715_._311_._peg_._1246 | -
Undecaprenyl diphosphate synthase | 8 Isopentenyldiphosphate + Farnesyldiphosphate <-> 8 PPi + 8 H+ + Bactoprenyl diphosphate | cytosol | 2.5.1.31 | 47715_._311_._peg_._1191 | -
(R)-Mevalonate:NAD+ oxidoreductase (CoA-acetylating) | 2 NAD + CoA + Mevalonic acid <-> 2 NADH + 2 H+ + HMG-CoA | cytosol | 1.1.1.88 | 47715_._311_._peg_._1409 | -

Subsystem: Terpenoid backbone biosynthesis